698954.3 (emmamglass/bacterialvaginosis_interactions): Arginine and proline metabolism
Organism: Gardnerella vaginalis 6420B
12 reactions and 10 genes.
The model file names no subsystems; reactions are grouped by the subsystem or pathway that their identifiers have in BiGG, VMH, KEGG or MetaCyc, so a group may be only a fragment of its pathway.
The model names genes by KEGG entries, such as lagg:B0E33_10030. These are probably homologs, not this organism's own genes.

- 4-Guanidinobutanamide + H2O -> 4-Guanidinobutanoate + NH3 in the cytosol. 4-Guanidinobutanamide amidohydrolase (EC 3.5.1.4), encoded by lagg:B0E33_10030 or vei:Veis_0353.
- trans-4-Hydroxy-L-proline + NAD <-> 3-Hydroxy-L-1-pyrroline-5-carboxylate + NADH + 2 H+ in the cytosol. HPROa (EC 1.5.1.2), encoded by gva:HMPREF0424_0647.
- NADP + trans-4-Hydroxy-L-proline <-> NADPH + 2 H+ + 3-Hydroxy-L-1-pyrroline-5-carboxylate in the cytosol. L-hydroxyproline dehydrogenase (NADP) (EC 1.5.1.2), encoded by gva:HMPREF0424_0647.
- gamma-L-Glutamylputrescine + H2O + O2 -> gamma-glutamyl-gamma-butyraldehyde + H2O2 + NH3 in the cytosol. rxn05124 (EC 1.4.3.-, 1.4.3.M3), encoded by bac:BamMC406_5161.
- Ornithine -> L-Proline + NH3 in the cytosol. L-Ornithine Ammonia-Lyase (Cyclizing; L-Proline-Forming) (EC 4.3.1.12), encoded by car:cauri_1343.
- L-Proline + NADP <-> 1-Pyrroline-5-carboxylate + NADPH + 2 H+ in the cytosol. 1-pyrroline-5-carboxylate reductase (EC 1.5.1.2), encoded by gva:HMPREF0424_0647.
- NAD + L-Proline <-> NADH + 2 H+ + 1-Pyrroline-5-carboxylate in the cytosol. 1-pyrroline-5-carboxylate reductase (EC 1.5.1.2), encoded by gva:HMPREF0424_0647.
- L-Proline -> D-Proline in the cytosol. Proline Racemase (EC 5.1.1.4), encoded by hdi:HDIA_0807.
- (2S,4R)-2-amino-4-hydroxypentanedioate + 2-Oxoglutarate <-> (2R)-2-hydroxy-4-oxopentanedioate + L-Glutamate in the cytosol. L-erythro-4-Hydroxyglutamate:2-oxoglutarate aminotransferase (EC 2.6.1.1, 2.6.1.23), encoded by gva:HMPREF0424_1220.
- ATP + L-Glutamate <-> L-Glutamyl 5-phosphate + ADP in the cytosol. ATP-L-glutamate 5-phosphotransferase (EC 2.7.2.11), encoded by gva:HMPREF0424_1221.
- NADPH + H+ + L-Glutamyl 5-phosphate -> L-Glutamate5-semialdehyde + NADP + Phosphate in the cytosol. Glutamate-5-Semialdehyde Dehydrogenase, Glyoxysome (EC 1.2.1.41), encoded by gva:HMPREF0424_1018.
- Putrescine + Acetyl-CoA -> N-Acetylputrescine + CoA + H+ in the cytosol. Acetyl-Coa:Putrescine N-Acetyltransferase (EC 2.3.1.57), encoded by vmi:AL543_00640.

Genes: gva:HMPREF0424_1221, lagg:B0E33_10030, vei:Veis_0353, gva:HMPREF0424_0647, hdi:HDIA_0807, gva:HMPREF0424_1018, bac:BamMC406_5161, car:cauri_1343, gva:HMPREF0424_1220, vmi:AL543_00640